Novobiocin biosynthesis in Leptospirillum ferrooxidans (strain C2-3)
Subsystem of Path2Models BMID000000140604, a genome-scale metabolic model of Leptospirillum ferrooxidans (strain C2-3). It holds 2 reactions and 4 genes.
The model assigns no subsystems; reactions are grouped by the KEGG pathway of their KEGG reaction, so a group may be only a fragment of its pathway. Arrows are two-way because the pipeline did not curate directions.

1. L-tyrosine:2-oxoglutarate aminotransferase, EC 2.6.1.1, 2.6.1.5, 2.6.1.57, 2.6.1.9
   2-oxoglutarate + L-tyrosine zwitterion ⇌ 3-(4-hydroxyphenyl)pyruvate + L-glutamate  (intracellular)
   Genes: LFE_1402 or LFE_0819 or LFE_2028

2. Prephenate:NAD+ oxidoreductase(decarboxylating), EC 1.3.1.12, 1.3.1.43, 1.3.1.52
   prephenate + NAD(+) ⇌ NADH(2-) + CO(2) + 3-(4-hydroxyphenyl)pyruvate  (intracellular)
   Genes: LFE_1025

Genes: LFE_1402, LFE_0819, LFE_2028, LFE_1025